Oscillatoria-nigro-viridis (paromita98/RECONSTRUCTION-OF-GENOME-SCALE-METABOLIC-MODEL): aerobic respiration III (alternative oxidase pathway)
Organism: an organism or community that the file does not name
9 reactions and 8 genes.

reaction | equation | compartment | EC | gene rule | PMID
quinone reductase | H+ + NADH + Menaquinone 7 => NAD + mql7 | cytosol | 1.6.5.2 | - | -
NADH:ubiquinone oxidoreductase | H+ + NADH + Q => NAD + QH2 | cytosol | 1.6.5.9 | NC_019729_1_1164021_1166006 and (NC_019729_1_1166583_1168010 or NC_019729_1_2394053_2395201 or NC_019729_1_2846212_2847381 or NC_019729_1_6178869_6177652) and NC_019729_1_1679127_1680374 and NC_019729_1_1744823_1743912 | -
fumarate reductase | Fumarate + Menaquinol 8 => Succinate + Menaquinone 8 | cytosol | 1.3.5.1 | - | -
fumarate reductase complex (i.e. FRD, involved in anaerobic respiration, repressed in aerobic respiration) | Succinate + Ubiquinone-8 => Fumarate + Ubiquinol-8 | cytosol | 1.3.5.1 | NC_019729_1_870793_869066 | -
fumarate reductase | Fumarate + 2-Demethylmenaquinol 8 => Succinate + 2-Demethylmenaquinone 8 | cytosol | 1.3.5.1 | - | -
Succinic dehydrogenase | Succinate + Ubiquinone-6 => Fumarate + Ubiquinol-6 | cytosol | 1.3.5.1 | NC_019729_1_870793_869066 | -
succinate dehydrogenase (menaquinol 7:0 proton) | Fumarate [cytosol] + mql7 [extracellular space] <=> Succinate [cytosol] + Menaquinone 7 [extracellular space] | several | 1.3.5.1 | - | -
succinate dehydrogenase (methylmenaquinol 7: 0proton) | Fumarate [cytosol] + methymenaquinol 7 [extracellular space] => Succinate [cytosol] + methylmenaquinone 7 [extracellular space] | several | 1.3.5.1 | - | -
quinone reductase | H+ + NADH + 2-Demethylmenaquinone 8 => NAD + 2-Demethylmenaquinol 8 | cytosol | 1.6.5.2 | - | -

Genes: NC_019729_1_1164021_1166006, NC_019729_1_1166583_1168010, NC_019729_1_2394053_2395201, NC_019729_1_2846212_2847381, NC_019729_1_6178869_6177652, NC_019729_1_1679127_1680374, NC_019729_1_1744823_1743912, NC_019729_1_870793_869066